C5-branched dibasic acid metabolism in Saccharomyces cerevisiae S288C
Subsystem of The Consensus Genome-Scale Metabolic Model of Yeast (hongzhonglu/digital_cell_course), a genome-scale metabolic model of Saccharomyces cerevisiae S288C. It holds 3 reactions and 2 genes.

reaction | equation | compartment | EC | gene rule | PMID
itaconate-CoA ligase (ADP-forming) | ATP + CoA + itaconate <=> ADP + itaconyl-CoA + phosphate | mitochondrion | 6.2.1.5 | LSC2 [YGR244C] and LSC1 [YOR142W] | 9874242
spontaneous cis-aconitate(3-) to trans-aconitate | cis-aconitate <=> trans-aconitate | mitochondrion | - | - | 11329290
spontaneous cis-aconitate(3-) to trans-aconitate | cis-aconitate <=> trans-aconitate | cytoplasm | - | - | 11329290

Genes: LSC2, LSC1